One subsystem of Model Exported from COBRA Toolbox (emilpaulitz/PCM), a genome-scale metabolic model of an organism or community that the file does not name: 9 reactions and 15 genes.

1. phospholipase D, EC 3.1.4.4
   H2O, water [cytosol] + [GP0101] PC(18:1(9Z)_18:2(9Z,12Z)) [outerChloroplastEnvelopeMembrane] => Choline [cytosol] + H+, proton [cytosol] + [GP1001] PA(18:1(9Z)_18:2(9Z,12Z)) [outerChloroplastEnvelopeMembrane]
   KEGG R01310

2. acyl-CoA:1-acyl-sn-glycerol-3-phosphate 2-O-acyltransferase, EC 2.3.1.51
   CoA + Phosphatidate => 1-Acyl-sn-glycerol 3-phosphate + Acyl-CoA  (chloroplast)
   Genes: LOC121971032 or LOC121976631
   Note: Imported from aragem model, gpr from Uniprot

3. acyl-CoA:sn-glycerol-3-phosphate 1-O-acyltransferase, EC 2.3.1.15
   sn-Glycerol 3-phosphate + Acyl-CoA <=> CoA + 2 H+, proton + 1-Acyl-sn-glycerol 3-phosphate  (chloroplast)
   Genes: LOC121981317 or LOC121985187

4. sn-Glycerol-3-phosphate:NAD+ 2-oxidoreductase, EC 1.1.1.8
   NADH + H+, proton + Dihydroxyacetone phosphate => NAD+ + sn-Glycerol 3-phosphate  (chloroplast)
   Genes: LOC121969214 or LOC121974329 or lcl_NC_055992.1_prot_XP_042375110.1_143 or lcl_NC_055993.1_prot_XP_042381271.1_93

5. sn-glycerol-3-phosphate:NADP+ 2-oxidoreductase, EC 1.1.1.94
   NADP+ + sn-Glycerol 3-phosphate => NADPH + H+, proton + Dihydroxyacetone phosphate  (chloroplast)
   Genes: lcl_NC_055992.1_prot_XP_042375110.1_143 or lcl_NC_055992.1_prot_XP_042375112.1_142 or lcl_NC_055993.1_prot_XP_042381271.1_93
   Note: Evidence and GPR from Uniprot or BRENDA

6. ATP:ethanolamine O-phosphotransferase, EC 2.7.1.82
   Adenosine 5-triphosphate + H+, proton + Ethanolamine => Adenosine 5-diphosphate + Ethanolamine phosphate  (chloroplast)
   Genes: Potri.002G063700 or Potri.005G197500 or Potri.003G193000 or Potri.001G032000 or Potri.006G120700
   Note: Evidence and GPR from Uniprot or BRENDA

7. phosphatidylcholine 1-acylhydrolase, EC 3.1.1.32
   H2O, water + Phosphatidylcholine => Fatty acid + 2-Acyl-sn-glycero-3-phosphocholine  (chloroplast)
   Genes: LOC122032118
   Note: Evidence and GPR from Uniprot or BRENDA

8. phosphatidylethanolamine 1-acylhydrolase, EC 3.1.1.32
   H2O, water + Phosphatidylethanolamine => Fatty acid + 2-Acyl-sn-glycero-3-phosphoethanolamine  (chloroplast)
   Genes: LOC122032118
   Note: Evidence and GPR from Uniprot or BRENDA

9. 3-sn-phosphatidyl-L-serine sn-1 acylhydrolase, EC 3.1.1.111, 3.1.1.32
   H2O, water + Phosphatidylserine => Fatty acid + 2-Acyl-sn-glycero-3-phosphoserine  (chloroplast)
   Genes: LOC122032118
   Note: Evidence and GPR from Uniprot or BRENDA

Subsystem: glycerophospholipid metabolism